Fatty Acid Degradation in Bordetella hinzii
Subsystem of KBase model GCF_001078275.1, a genome-scale metabolic model of Bordetella hinzii. It holds 7 reactions and 36 genes.
The model file names no subsystems; reactions are grouped by the subsystem or pathway that their identifiers have in BiGG, VMH, KEGG or MetaCyc, so a group may be only a fragment of its pathway.

1. (S)-3-Hydroxybutanoyl-CoA:NAD+ oxidoreductase (rxn01451_c0), EC 1.1.1.211, 1.1.1.35
   NAD + (S)-3-Hydroxybutyryl-CoA <=> NADH + H+ + Acetoacetyl-CoA  (cytosol)
   Genes: ACR54_RS21335 and ACR54_RS11770 and ACR54_RS06220 and ACR54_RS14100 and ACR54_RS13740 and ACR54_RS08115 and ACR54_RS06210

2. Acetyl-CoA:acetyl-CoA C-acetyltransferase (rxn00178_c0), EC 2.3.1.9
   2 Acetyl-CoA <=> CoA + Acetoacetyl-CoA  (cytosol)
   Genes: (ACR54_RS11765 and ACR54_RS17370 and ACR54_RS18805 and ACR54_RS06225 and ACR54_RS22620 and ACR54_RS10235 and ACR54_RS06205) or (ACR54_RS11765 and ACR54_RS12020 and ACR54_RS17370 and ACR54_RS06225 and ACR54_RS10235 and ACR54_RS06205 and ACR54_RS14050)

3. acyl-CoA dehydrogenase (octanoyl-CoA) (rxn10011_c0)
   NADH + H+ + (2E)-Octenoyl-CoA => NAD + Octanoyl-CoA  (cytosol)
   Genes: ACR54_RS08835

4. acyl-CoA dehydrogenase (tetradecanoyl-CoA) (rxn10014_c0)
   NADH + H+ + (2E)-Tetradecenoyl-CoA => NAD + Myristoyl-CoA  (cytosol)
   Genes: ACR54_RS08835

5. (S)-3-Hydroxybutanoyl-CoA 3-epimerase (rxn02345_c0), EC 5.1.2.3
   (S)-3-Hydroxybutyryl-CoA <=> (R)-3-Hydroxybutanoyl-CoA  (cytosol)
   Genes: ACR54_RS06220 and ACR54_RS11770

6. (S)-3-Hydroxybutanoyl-CoA hydro-lyase (rxn02167_c0), EC 4.2.1.-, 4.2.1.17, 4.2.1.55
   (S)-3-Hydroxybutyryl-CoA <=> H2O + Crotonyl-CoA  (cytosol)
   Genes: ACR54_RS20540 and ACR54_RS12450 and ACR54_RS21365 and ACR54_RS09695 and ACR54_RS06220 and ACR54_RS17965 and ACR54_RS04545 and ACR54_RS19730 and ACR54_RS08045 and ACR54_RS12055 and ACR54_RS11800 and ACR54_RS21490 and ACR54_RS08120 and ACR54_RS10165 and ACR54_RS02540 and ACR54_RS03730 and ACR54_RS02955 and ACR54_RS21360 and ACR54_RS19045 and ACR54_RS06210

7. Butanoyl-CoA:oxygen 2-oxidoreductase (rxn00872_c0), EC 1.3.3.6, 1.3.8.1, 1.3.99.-
   Crotonyl-CoA + FADH2 => FAD + H+ + Butyryl-CoA  (cytosol)
   Genes: ACR54_RS22615

Genes: ACR54_RS21335, ACR54_RS11770, ACR54_RS06220, ACR54_RS14100, ACR54_RS13740, ACR54_RS08115, ACR54_RS06210, ACR54_RS11765, ACR54_RS17370, ACR54_RS18805, ACR54_RS06225, ACR54_RS22620, ACR54_RS10235, ACR54_RS06205, ACR54_RS12020, ACR54_RS14050, ACR54_RS08835, ACR54_RS22615, ACR54_RS20540, ACR54_RS12450, ACR54_RS21365, ACR54_RS09695, ACR54_RS17965, ACR54_RS04545, ACR54_RS19730, ACR54_RS08045, ACR54_RS12055, ACR54_RS11800, ACR54_RS21490, ACR54_RS08120, ACR54_RS10165, ACR54_RS02540, ACR54_RS03730, ACR54_RS02955, ACR54_RS21360, ACR54_RS19045